# Biosynthesis of secondary metabolites - Microbacterium aurantiacum (part 2 of 2)
KEGG pathway mcw01110
Organism: Microbacterium aurantiacum (Prokaryotes > Bacteria > Actinomycetota > Microbacterium)
Genes are placed on KEGG's reference pathway by orthology. The organism may not use every step.
Only part of this genome's gene assignments is listed here.

[Further reactions]
* cis-beta-D-Glucosyl-2-hydroxycinnamate <=> cis-2-Hydroxycinnamate. cis-beta-D-Glucosyl-2-hydroxycinnamate + H2O <=> cis-2-Hydroxycinnamate + D-Glucose (R04998, EC 3.2.1.21). Catalysed by beta-glucosidase: A8L33_00880, A8L33_03395, A8L33_04425.
* Malonyl-CoA <=> Dodecanoyl-[acyl-carrier protein]. Malonyl-CoA + Acetyl-CoA <=> Dodecanoyl-[acyl-carrier protein] (R11671). Catalysed by 3-oxoacyl-[acyl-carrier protein] reductase: A8L33_03175, A8L33_09605; [acyl-carrier-protein] S-malonyltransferase: A8L33_10655.
* L-Aspartate <=> Oxaloacetate. L-Aspartate + 2-Oxoglutarate <=> Oxaloacetate + L-Glutamate (R00355, EC 2.6.1.1). Catalysed by aspartate aminotransferase: A8L33_00245.
* Pyruvate <=> Phosphoenolpyruvate. ATP + Pyruvate <=> ADP + Phosphoenolpyruvate (R00200, EC 2.7.1.40). Catalysed by pyruvate kinase: A8L33_10235.
* Pyruvate <=> Acetyl-CoA. Pyruvate + CoA + NAD+ <=> Acetyl-CoA + CO2 + NADH + H+ (R00209, EC 1.2.1.104). Catalysed by pyruvate dehydrogenase E1 component: A8L33_10645; dihydrolipoyl dehydrogenase: A8L33_09035, A8L33_10495; pyruvate dehydrogenase E2 component (dihydrolipoyllysine-residue acetyltransferase): A8L33_10500.
* Oxaloacetate <=> Phosphoenolpyruvate. GTP + Oxaloacetate <=> GDP + Phosphoenolpyruvate + CO2 (R00431, EC 4.1.1.32). Catalysed by phosphoenolpyruvate carboxykinase (GTP): A8L33_07060.
* Oxaloacetate <=> Phosphoenolpyruvate. ITP + Oxaloacetate <=> IDP + Phosphoenolpyruvate + CO2 (R00726, EC 4.1.1.32). Catalysed by phosphoenolpyruvate carboxykinase (GTP): A8L33_07060.
* Sinapyl alcohol <=> Syringyl lignin (R03919, EC 1.11.1.21). Catalysed by catalase-peroxidase: A8L33_07550.
* L-Tyrosine <=> 3-(4-Hydroxyphenyl)pyruvate. L-Tyrosine + 2-Oxoglutarate <=> 3-(4-Hydroxyphenyl)pyruvate + L-Glutamate (R00734, EC 2.6.1.1, 2.6.1.9). Catalysed by aspartate aminotransferase: A8L33_00245; histidinol-phosphate aminotransferase: A8L33_03070, A8L33_08585.
* Coniferyl alcohol <=> Guaiacyl lignin (R02596, EC 1.11.1.21). Catalysed by catalase-peroxidase: A8L33_07550.
* 4-Coumaryl alcohol <=> p-Hydroxyphenyl lignin (R04007, EC 1.11.1.21). Catalysed by catalase-peroxidase: A8L33_07550.
* Isopentenyl diphosphate + Geranyl diphosphate <=> 2-cis,6-trans-Farnesyl diphosphate. Geranyl diphosphate + Isopentenyl diphosphate <=> 2-cis,6-trans-Farnesyl diphosphate + Diphosphate (R08528, EC 2.5.1.68). Catalysed by short-chain Z-isoprenyl diphosphate synthase: A8L33_12425.
* Dimethylallyl diphosphate <=> tRNA containing 6-isopentenyladenosine. Dimethylallyl diphosphate + tRNA adenine <=> Diphosphate + tRNA containing 6-isopentenyladenosine (R01122, EC 2.5.1.75). Catalysed by tRNA dimethylallyltransferase: A8L33_08550.
* Dimethylallyl diphosphate <=> 1-Hydroxy-2-methyl-2-butenyl 4-diphosphate. Dimethylallyl diphosphate + 2 Oxidized ferredoxin + H2O <=> 1-Hydroxy-2-methyl-2-butenyl 4-diphosphate + 2 Reduced ferredoxin + 2 H+ (R08210, EC 1.17.7.4). Catalysed by 4-hydroxy-3-methylbut-2-en-1-yl diphosphate reductase: A8L33_12380.
* Menaquinone <=> Menaquinol. Menaquinone + H+ + NADH <=> Menaquinol + NAD+ (R02964, EC 1.6.5.2). Catalysed by NAD(P)H dehydrogenase (quinone): A8L33_01070.
* Phylloquinol <=> Phylloquinone. Phylloquinone + NADH + H+ <=> Phylloquinol + NAD+ (R03816, EC 1.6.5.2). Catalysed by NAD(P)H dehydrogenase (quinone): A8L33_01070.
* (S)-2-Acetolactate <=> (R)-Acetoin. (S)-2-Acetolactate <=> (R)-Acetoin + CO2 (R02948, EC 4.1.1.5). Catalysed by acetolactate decarboxylase: A8L33_01935.
* L-Valine <=> 3-Methyl-2-oxobutanoic acid. L-Valine + Pyruvate <=> 3-Methyl-2-oxobutanoic acid + L-Alanine (R01215, EC 2.6.1.66). Catalysed by alanine-synthesizing transaminase: A8L33_07630.
* L-Valine <=> 3-Methyl-2-oxobutanoic acid. L-Valine + H2O + NAD+ <=> 3-Methyl-2-oxobutanoic acid + Ammonia + NADH + H+ (R01434, EC 1.4.1.9). Catalysed by leucine dehydrogenase: A8L33_13035.
* L-Isoleucine <=> (S)-3-Methyl-2-oxopentanoic acid. L-Isoleucine + NAD+ + H2O <=> (S)-3-Methyl-2-oxopentanoic acid + Ammonia + NADH + H+ (R02196, EC 1.4.1.9). Catalysed by leucine dehydrogenase: A8L33_13035.
* 2-Oxoglutarate <=> Succinyl-CoA. 2-Oxoglutarate + CoA + NAD+ <=> Succinyl-CoA + CO2 + NADH + H+ (R08549, EC 1.2.1.105). Catalysed by dihydrolipoyl dehydrogenase: A8L33_09035, A8L33_10495; multifunctional 2-oxoglutarate metabolism enzyme: kgd (A8L33_07710).
* L-Glutamate <=> 2-Oxoglutarate. 2 L-Glutamate + NADP+ <=> L-Glutamine + 2-Oxoglutarate + NADPH + H+ (R00114, EC 1.4.1.13). Catalysed by glutamate synthase (NADPH) large chain: A8L33_10225; glutamate synthase (NADPH) small chain: gltD (A8L33_10230).
* L-Glutamate <=> L-Glutamyl 5-phosphate. ATP + L-Glutamate <=> ADP + L-Glutamyl 5-phosphate (R00239, EC 2.7.2.11). Catalysed by glutamate 5-kinase: A8L33_10970.
* L-Glutamate <=> N-Acetyl-L-glutamate. Acetyl-CoA + L-Glutamate <=> CoA + N-Acetyl-L-glutamate (R00259, EC 2.3.1.1). Catalysed by amino-acid N-acetyltransferase: A8L33_04930; glutamate N-acetyltransferase / amino-acid N-acetyltransferase: A8L33_08670.
* N-Acetyl-L-glutamate <=> N-Acetyl-L-glutamate 5-phosphate. ATP + N-Acetyl-L-glutamate <=> ADP + N-Acetyl-L-glutamate 5-phosphate (R02649, EC 2.7.2.8). Catalysed by acetylglutamate kinase: A8L33_08675.
* Uroporphyrinogen I <=> Coproporphyrinogen I. Uroporphyrinogen I <=> Coproporphyrinogen I + 4 CO2 (R04972, EC 4.1.1.37). Catalysed by uroporphyrinogen decarboxylase: A8L33_13045.
* Coproporphyrinogen III <=> Coproporphyrin III. Coproporphyrinogen III + 3 Oxygen <=> Coproporphyrin III + 3 Hydrogen peroxide (R04178, EC 1.3.3.15). Catalysed by protoporphyrinogen/coproporphyrinogen III oxidase: A8L33_02380, A8L33_13050.
* Heme <=> Heme O. Heme + H2O + trans,trans-Farnesyl diphosphate <=> Heme O + Diphosphate (R07411, EC 2.5.1.141). Catalysed by heme o synthase: A8L33_09500.
* Heme O <=> Heme A. Heme O + H2O + 2 Acceptor <=> Heme A + 2 Reduced acceptor (R07412, EC 1.17.99.9). Catalysed by heme a synthase: A8L33_09510.
* Heme <=> Biliverdin. Heme + 6 Reduced ferredoxin + 3 Oxygen + 6 H+ <=> Biliverdin + Fe2+ + CO + 6 Oxidized ferredoxin + 3 H2O (R11579, EC 1.14.15.20). Catalysed by heme oxygenase (biliverdin-producing, ferredoxin): A8L33_02940.
* 3-Phospho-D-glycerate <=> 3-Phospho-D-glyceroyl phosphate. ATP + 3-Phospho-D-glycerate <=> ADP + 3-Phospho-D-glyceroyl phosphate (R01512, EC 2.7.2.3). Catalysed by phosphoglycerate kinase: pgk (A8L33_09460).
* 3-Phospho-D-glycerate <=> 3-Phosphonooxypyruvate. 3-Phospho-D-glycerate + NAD+ <=> 3-Phosphonooxypyruvate + NADH + H+ (R01513, EC 1.1.1.95). Catalysed by D-3-phosphoglycerate dehydrogenase / 2-oxoglutarate reductase: A8L33_11610.
* L-Serine <=> Pyruvate. L-Serine <=> Pyruvate + Ammonia (R00220, EC 4.3.1.17, 4.3.1.19). Catalysed by L-serine dehydratase: A8L33_01195; threonine dehydratase: A8L33_12495.
* L-Serine <=> O-Phospho-L-serine. O-Phospho-L-serine + H2O <=> L-Serine + Orthophosphate (R00582, EC 3.1.3.3). Catalysed by phosphoserine phosphatase: A8L33_09610.
* O-Phospho-L-serine <=> 3-Phosphonooxypyruvate. O-Phospho-L-serine + 2-Oxoglutarate <=> 3-Phosphonooxypyruvate + L-Glutamate (R04173, EC 2.6.1.52). Catalysed by phosphoserine aminotransferase: A8L33_13440.
* L-Cystathionine <=> L-Homocysteine. L-Cystathionine + H2O <=> L-Homocysteine + Ammonia + Pyruvate (R01286, EC 4.4.1.13). Catalysed by cysteine-S-conjugate beta-lyase: A8L33_09540.
* 2-(2'-Methylthio)ethylmalic acid <=> 3-(2'-Methylthio)ethylmalic acid (R08620, EC 4.2.1.170). Catalysed by 3-isopropylmalate/(R)-2-methylmalate dehydratase large subunit: A8L33_11525.
* 2-Oxo-5-methylthiopentanoic acid <=> Homomethionine. 2-Oxo-5-methylthiopentanoic acid + L-Amino acid <=> Homomethionine + 2-Oxo acid (R08622, EC 2.6.1.-). Catalysed by branched-chain amino acid aminotransferase: A8L33_11590.
* L-Homocysteine <=> L-Methionine. 5-Methyltetrahydropteroyltri-L-glutamate + L-Homocysteine <=> Tetrahydropteroyltri-L-glutamate + L-Methionine (R04405, EC 2.1.1.14). Catalysed by 5-methyltetrahydropteroyltriglutamate--homocysteine methyltransferase: A8L33_03290.
* D-Glycerate <=> 2-Phospho-D-glycerate. D-Glycerate + ATP <=> 2-Phospho-D-glycerate + ADP (R08572, EC 2.7.1.165). Catalysed by glycerate 2-kinase: A8L33_01725.
* 2-Phospho-D-glycerate <=> Phosphoenolpyruvate. 2-Phospho-D-glycerate <=> Phosphoenolpyruvate + H2O (R00658, EC 4.2.1.11). Catalysed by enolase 1/2/3: A8L33_12550.
* 2-Phospho-D-glycerate <=> 3-Phospho-D-glycerate (R01518, EC 5.4.2.11). Catalysed by 2,3-bisphosphoglycerate-dependent phosphoglycerate mutase: A8L33_13620; 2,3-bisphosphoglycerate-dependent phosphoglycerate mutase: A8L33_09705.
* Ammonia <=> L-Glutamine. L-Glutamine + H2O <=> L-Glutamate + Ammonia (R00256, EC 3.5.1.2, 6.3.5.5). Catalysed by glutaminase: A8L33_10165, A8L33_13150; carbamoyl-phosphate synthase large subunit: A8L33_10095; carbamoyl-phosphate synthase small subunit: A8L33_10090; phosphoribosylformylglycinamidine synthase subunit PurQ / glutaminase: A8L33_04400.
* L-Proline <=> (S)-1-Pyrroline-5-carboxylate. L-Proline + NAD+ <=> (S)-1-Pyrroline-5-carboxylate + NADH + H+ (R01248, EC 1.5.1.2). Catalysed by pyrroline-5-carboxylate reductase: A8L33_00640.
* L-Proline <=> (S)-1-Pyrroline-5-carboxylate. L-Proline + NADP+ <=> (S)-1-Pyrroline-5-carboxylate + NADPH + H+ (R01251, EC 1.5.1.2). Catalysed by pyrroline-5-carboxylate reductase: A8L33_00640.
* L-Proline <=> (S)-1-Pyrroline-5-carboxylate. L-Proline + Quinone <=> (S)-1-Pyrroline-5-carboxylate + Hydroquinone (R01253, EC 1.5.5.2). Catalysed by RHH-type transcriptional regulator, proline utilization regulon repressor / proline dehydrogenase / delta 1-pyrroline-5-carboxylate dehydrogenase: A8L33_02035.
* ATP + Glycerol <=> ADP + sn-Glycerol 3-phosphate (R00847, EC 2.7.1.30). Catalysed by glycerol kinase: A8L33_07140.
* Links sn-Glycerol 3-phosphate and Glycerol. sn-Glycerol 3-phosphate + H2O <=> Glycerol + Orthophosphate (R00841, EC 3.1.3.21). Catalysed by glycerol-1-phosphatase: A8L33_08735.
* Phosphatidate <=> CDP-diacylglycerol. CTP + Phosphatidate <=> Diphosphate + CDP-diacylglycerol (R01799, EC 2.7.7.41). Catalysed by phosphatidate cytidylyltransferase: A8L33_11305.
* Phosphatidate <=> 1-Acyl-sn-glycerol 3-phosphate. Phosphatidate + CoA <=> 1-Acyl-sn-glycerol 3-phosphate + Acyl-CoA (R02241, EC 2.3.1.51). Catalysed by 1-acyl-sn-glycerol-3-phosphate acyltransferase: A8L33_08155, A8L33_09090.
* 1,2-Diacyl-sn-glycerol <=> Phosphatidate. ATP + 1,2-Diacyl-sn-glycerol <=> ADP + Phosphatidate (R02240, EC 2.7.1.107). Catalysed by diacylglycerol kinase (ATP): A8L33_01615, A8L33_06065.
* ADP <=> ATP. ATP + NDP <=> ADP + Nucleoside triphosphate (R00331, EC 2.7.4.6). Catalysed by nucleoside-diphosphate kinase: A8L33_11005.
* L-Ornithine <=> L-Glutamate 5-semialdehyde. L-Ornithine + 2-Oxoglutarate <=> L-Glutamate 5-semialdehyde + L-Glutamate (R00667, EC 2.6.1.13). Catalysed by ornithine--oxo-acid transaminase: A8L33_02010.
* L-Glutamate 5-semialdehyde <=> L-Glutamyl 5-phosphate. L-Glutamate 5-semialdehyde + Orthophosphate + NADP+ <=> L-Glutamyl 5-phosphate + NADPH + H+ (R03313, EC 1.2.1.41). Catalysed by glutamate-5-semialdehyde dehydrogenase: A8L33_10965.
* N-Acetyl-L-glutamate 5-semialdehyde <=> N-Acetyl-L-glutamate 5-phosphate. N-Acetyl-L-glutamate 5-semialdehyde + Orthophosphate + NADP+ <=> N-Acetyl-L-glutamate 5-phosphate + NADPH + H+ (R03443, EC 1.2.1.38). Catalysed by N-acetyl-gamma-glutamyl-phosphate reductase: A8L33_08665.
* sn-Glycerol 3-phosphate <=> Glycerone phosphate. sn-Glycerol 3-phosphate + NAD+ <=> Glycerone phosphate + NADH + H+ (R00842, EC 1.1.1.94). Catalysed by glycerol-3-phosphate dehydrogenase (NAD(P)+): A8L33_11505.
* sn-Glycerol 3-phosphate <=> Glycerone phosphate. sn-Glycerol 3-phosphate + NADP+ <=> Glycerone phosphate + NADPH + H+ (R00844, EC 1.1.1.94). Catalysed by glycerol-3-phosphate dehydrogenase (NAD(P)+): A8L33_11505.
* sn-Glycerol 3-phosphate <=> Glycerone phosphate. sn-Glycerol 3-phosphate + FAD <=> Glycerone phosphate + FADH2 (R00848, EC 1.1.5.3). Catalysed by glycerol-3-phosphate dehydrogenase: A8L33_07130.
* D-Ribulose 5-phosphate <=> D-Xylulose 5-phosphate (R01529, EC 5.1.3.1). Catalysed by ribulose-phosphate 3-epimerase: A8L33_10170.
* 2-Polyprenyl-6-methoxy-1,4-benzoquinone <=> 2-Polyprenyl-3-methyl-6-methoxy-1,4-benzoquinone. 2-Polyprenyl-6-methoxy-1,4-benzoquinone + S-Adenosyl-L-methionine <=> 2-Polyprenyl-3-methyl-6-methoxy-1,4-benzoquinone + S-Adenosyl-L-homocysteine (R08774). Catalysed by demethylmenaquinone methyltransferase / 2-methoxy-6-polyprenyl-1,4-benzoquinol methylase: A8L33_00415.
* D-Fructose 6-phosphate <=> D-Fructose 1,6-bisphosphate. ATP + D-Fructose 6-phosphate <=> ADP + D-Fructose 1,6-bisphosphate (R00756, EC 2.7.1.11). Catalysed by ATP-dependent phosphofructokinase / diphosphate-dependent phosphofructokinase: A8L33_08300.
* D-Fructose 1,6-bisphosphate <=> Glycerone phosphate + D-Glyceraldehyde 3-phosphate (R01068, EC 4.1.2.13). Catalysed by fructose-bisphosphate aldolase, class II: A8L33_12360.
* D-Glyceraldehyde 3-phosphate <=> 3-Phospho-D-glyceroyl phosphate. D-Glyceraldehyde 3-phosphate + Orthophosphate + NAD+ <=> 3-Phospho-D-glyceroyl phosphate + NADH + H+ (R01061, EC 1.2.1.12). Catalysed by glyceraldehyde 3-phosphate dehydrogenase (phosphorylating): A8L33_09455.
* D-Glyceraldehyde 3-phosphate + D-Fructose 6-phosphate <=> D-Erythrose 4-phosphate + D-Xylulose 5-phosphate. D-Fructose 6-phosphate + D-Glyceraldehyde 3-phosphate <=> D-Erythrose 4-phosphate + D-Xylulose 5-phosphate (R01067, EC 2.2.1.1). Catalysed by transketolase: A8L33_09495.
* D-Glyceraldehyde 3-phosphate + Sedoheptulose 7-phosphate <=> D-Xylulose 5-phosphate + D-Ribose 5-phosphate. Sedoheptulose 7-phosphate + D-Glyceraldehyde 3-phosphate <=> D-Ribose 5-phosphate + D-Xylulose 5-phosphate (R01641, EC 2.2.1.1). Catalysed by transketolase: A8L33_09495.
* D-Ribose 5-phosphate <=> 5-Phospho-alpha-D-ribose 1-diphosphate. ATP + D-Ribose 5-phosphate <=> AMP + 5-Phospho-alpha-D-ribose 1-diphosphate (R01049, EC 2.7.6.1). Catalysed by ribose-phosphate pyrophosphokinase: A8L33_12685.
* D-Ribose 5-phosphate <=> D-Ribulose 5-phosphate (R01056, EC 5.3.1.6). Catalysed by ribose 5-phosphate isomerase B: A8L33_11105.
* D-Glyceraldehyde 3-phosphate + Sedoheptulose 7-phosphate <=> D-Erythrose 4-phosphate + D-Fructose 6-phosphate. Sedoheptulose 7-phosphate + D-Glyceraldehyde 3-phosphate <=> D-Erythrose 4-phosphate + D-Fructose 6-phosphate (R08575, EC 2.2.1.2). Catalysed by transaldolase: A8L33_09490.
* D-Fructose 6-phosphate <=> D-Fructose 1,6-bisphosphate. D-Fructose 1,6-bisphosphate + H2O <=> D-Fructose 6-phosphate + Orthophosphate (R00762, EC 3.1.3.11). Catalysed by fructose-1,6-bisphosphatase II: A8L33_12355.
* D-Fructose 6-phosphate <=> D-Fructose 1,6-bisphosphate. Diphosphate + D-Fructose 6-phosphate <=> Orthophosphate + D-Fructose 1,6-bisphosphate (R00764, EC 2.7.1.90). Catalysed by ATP-dependent phosphofructokinase / diphosphate-dependent phosphofructokinase: A8L33_08300.
* 2-Oxoadipate <=> Glutaryl-CoA. 2-Oxoadipate + CoA + NAD+ <=> Glutaryl-CoA + CO2 + NADH + H+ (R01933, EC 1.2.1.-). Catalysed by dihydrolipoyl dehydrogenase: A8L33_09035, A8L33_10495.
* Glutaryl-CoA <=> Crotonoyl-CoA. Glutaryl-CoA + Electron-transferring flavoprotein <=> Crotonoyl-CoA + Reduced electron-transferring flavoprotein + CO2 (R02488, EC 1.3.8.6). Catalysed by glutaryl-CoA dehydrogenase: A8L33_01325, A8L33_05100, A8L33_06845.
* Deacetylcephalosporin C <=> Cephalosporin C. Cephalosporin C + H2O <=> Deacetylcephalosporin C + Acetate (R03062, EC 3.1.1.41). Catalysed by cephalosporin-C deacetylase: A8L33_06925.
* Indole <=> L-Tryptophan. L-Serine + Indole <=> L-Tryptophan + H2O (R00674, EC 4.2.1.20). Catalysed by tryptophan synthase alpha chain: A8L33_10215; tryptophan synthase beta chain: A8L33_10210.
* L-Arginine <=> Urea + L-Ornithine. L-Arginine + H2O <=> L-Ornithine + Urea (R00551, EC 3.5.3.1). Catalysed by arginase: A8L33_07840.
* Agmatine <=> N-Carbamoylputrescine. Agmatine + H2O <=> N-Carbamoylputrescine + Ammonia (R01416, EC 3.5.3.12). Catalysed by agmatine deiminase: A8L33_00295.
* Propanoyl-CoA <=> (S)-Methylmalonyl-CoA. ATP + Propanoyl-CoA + HCO3- <=> ADP + Orthophosphate + (S)-Methylmalonyl-CoA (R01859, EC 6.4.1.3). Catalysed by acetyl-CoA/propionyl-CoA/long-chain acyl-CoA carboxylase, biotin carboxylase, biotin carboxyl carrier protein: A8L33_07300; propionyl-CoA/long-chain acyl-CoA carboxylase carboxyl transferase subunit: A8L33_07335.
* Prephenate <=> 3-(4-Hydroxyphenyl)pyruvate. Prephenate + NAD+ <=> 3-(4-Hydroxyphenyl)pyruvate + CO2 + NADH + H+ (R01728, EC 1.3.1.12). Catalysed by prephenate dehydrogenase: A8L33_08790.
* Isocitrate <=> Oxalosuccinate. Isocitrate + NADP+ <=> Oxalosuccinate + NADPH + H+ (R01899, EC 1.1.1.42). Catalysed by isocitrate dehydrogenase: A8L33_06920.
* Oxalosuccinate <=> 2-Oxoglutarate. Oxalosuccinate <=> 2-Oxoglutarate + CO2 (R00268, EC 1.1.1.42). Catalysed by isocitrate dehydrogenase: A8L33_06920.
* (S)-Malate <=> Oxaloacetate. (S)-Malate + Quinone <=> Oxaloacetate + Hydroquinone (R00361, EC 1.1.5.4). Catalysed by malate dehydrogenase (quinone): A8L33_13850.
* (S)-Malate <=> Fumarate. (S)-Malate <=> Fumarate + H2O (R01082, EC 4.2.1.2). Catalysed by fumarate hydratase, class II: aspA (A8L33_12405).
* D-Glucose 1-phosphate <=> alpha-D-Glucose 6-phosphate (R00959, EC 5.4.2.2). Catalysed by phosphoglucomutase: A8L33_01635.
* alpha-D-Glucose 6-phosphate <=> beta-D-Glucose 6-phosphate (R02739, EC 5.3.1.9). Catalysed by glucose-6-phosphate isomerase: A8L33_00955, A8L33_09485.
* beta-D-Glucose 6-phosphate <=> D-Glucono-1,5-lactone 6-phosphate. beta-D-Glucose 6-phosphate + NADP+ <=> D-Glucono-1,5-lactone 6-phosphate + NADPH + H+ (R02736, EC 1.1.1.363, 1.1.1.49). Catalysed by glucose-6-phosphate 1-dehydrogenase: A8L33_09480.
* D-Glucono-1,5-lactone 6-phosphate <=> 6-Phospho-D-gluconate. D-Glucono-1,5-lactone 6-phosphate + H2O <=> 6-Phospho-D-gluconate (R02035, EC 3.1.1.31). Catalysed by 6-phosphogluconolactonase: A8L33_09470.
* 6-Phospho-D-gluconate <=> D-Ribulose 5-phosphate. 6-Phospho-D-gluconate + NADP+ <=> D-Ribulose 5-phosphate + CO2 + NADPH + H+ (R01528, EC 1.1.1.44). Catalysed by 6-phosphogluconate dehydrogenase: A8L33_12645.
* 6-Phospho-D-gluconate <=> D-Ribulose 5-phosphate. 6-Phospho-D-gluconate + NAD+ <=> D-Ribulose 5-phosphate + CO2 + NADH + H+ (R10221, EC 1.1.1.343). Catalysed by 6-phosphogluconate dehydrogenase: A8L33_12645.
* beta-D-Glucose 6-phosphate <=> D-Glucono-1,5-lactone 6-phosphate. beta-D-Glucose 6-phosphate + NAD+ <=> D-Glucono-1,5-lactone 6-phosphate + NADH + H+ (R10907, EC 1.1.1.363). Catalysed by glucose-6-phosphate 1-dehydrogenase: A8L33_09480.
* alpha-D-Glucose 6-phosphate <=> beta-D-Fructose 6-phosphate (R02740, EC 5.3.1.9). Catalysed by glucose-6-phosphate isomerase: A8L33_00955, A8L33_09485.
* alpha-D-Glucose 6-phosphate <=> D-Fructose 6-phosphate (R13199, EC 5.3.1.9). Catalysed by glucose-6-phosphate isomerase: A8L33_00955, A8L33_09485.
* D-Glucose 1-phosphate <=> D-Glucose 6-phosphate (R08639, EC 5.4.2.2). Catalysed by phosphoglucomutase: A8L33_01635.
* D-Glucose 6-phosphate <=> D-Glucose. ATP + D-Glucose <=> ADP + D-Glucose 6-phosphate (R00299, EC 2.7.1.2). Catalysed by glucokinase: A8L33_02155; glucokinase: A8L33_09085.
* D-Gluconic acid <=> 6-Phospho-D-gluconate. ATP + D-Gluconic acid <=> ADP + 6-Phospho-D-gluconate (R01737, EC 2.7.1.12). Catalysed by gluconokinase: A8L33_12635.
* D-Glucose 6-phosphate <=> D-Fructose 6-phosphate (R00771, EC 5.3.1.9). Catalysed by glucose-6-phosphate isomerase: A8L33_00955, A8L33_09485.
* 1D-myo-Inositol 3-phosphate <=> myo-Inositol. 1D-myo-Inositol 3-phosphate + H2O <=> myo-Inositol + Orthophosphate (R01187, EC 3.1.3.25). Catalysed by myo-inositol-1(or 4)-monophosphatase: A8L33_00320.
* Starch <=> D-Glucose 1-phosphate. Starch + Orthophosphate <=> Amylose + D-Glucose 1-phosphate (R02111, EC 2.4.1.1). Catalysed by glycogen phosphorylase: A8L33_09015.
* alpha,alpha-Trehalose <=> D-Glucose. alpha,alpha-Trehalose + Orthophosphate <=> D-Glucose + beta-D-Glucose 1-phosphate (R02727, EC 2.4.1.64). Catalysed by alpha,alpha-trehalose phosphorylase: A8L33_13880.
* L-Homoserine <=> O-Succinyl-L-homoserine. Succinyl-CoA + L-Homoserine <=> CoA + O-Succinyl-L-homoserine (R01777, EC 2.3.1.46). Catalysed by homoserine O-acetyltransferase/O-succinyltransferase: A8L33_07745.
* O-Succinyl-L-homoserine <=> Succinate + L-Cystathionine. O-Succinyl-L-homoserine + L-Cysteine <=> L-Cystathionine + Succinate (R03260, EC 2.5.1.48). Catalysed by cystathionine gamma-synthase: A8L33_05265.
* Succinate <=> Succinyl-CoA. ATP + Succinate + CoA <=> ADP + Orthophosphate + Succinyl-CoA (R00405, EC 6.2.1.5). Catalysed by succinyl-CoA synthetase alpha subunit: A8L33_06860; succinyl-CoA synthetase beta subunit: A8L33_06855.
* Succinate <=> Fumarate. Quinone + Succinate <=> Hydroquinone + Fumarate (R02164, EC 1.3.5.1). Catalysed by succinate dehydrogenase flavoprotein subunit: A8L33_07170; succinate dehydrogenase iron-sulfur subunit: A8L33_07165; succinate dehydrogenase cytochrome b subunit: A8L33_07180; succinate dehydrogenase membrane anchor subunit: A8L33_07175.
* L-Threonine <=> Glycine. L-Threonine <=> Glycine + Acetaldehyde (R00751, EC 4.1.2.48). Catalysed by threonine aldolase: A8L33_05585.
* L-Threonine <=> 2-Oxobutanoate. L-Threonine <=> 2-Oxobutanoate + Ammonia (R00996, EC 4.3.1.19). Catalysed by threonine dehydratase: A8L33_12495.
* beta-Citronellol <=> (R)-(+)-Citronellal. beta-Citronellol + NAD+ <=> (R)-(+)-Citronellal + NADH + H+ (R10125, EC 1.1.1.-). Catalysed by citronellol/citronellal dehydrogenase: A8L33_02255.
* Penicillin <=> Penicilloic acid. Penicillin + H2O <=> Penicilloic acid (R06363, EC 3.5.2.6). Catalysed by beta-lactamase class A: A8L33_02665.
* Fe-coproporphyrin III <=> Coproporphyrin III. Fe-coproporphyrin III + 2 H+ <=> Coproporphyrin III + Fe2+ (R11329, EC 4.99.1.9). Catalysed by protoporphyrin/coproporphyrin ferrochelatase: A8L33_11110.
* Aminofructose 6-phosphate <=> Iminoerythrose 4-phosphate. Aminofructose 6-phosphate + D-Ribose 5-phosphate <=> Iminoerythrose 4-phosphate + Sedoheptulose 7-phosphate (R06590, EC 2.2.1.1). Catalysed by transketolase: A8L33_09495.
* AMP <=> ADP. ATP + AMP <=> 2 ADP (R00127, EC 2.7.4.3). Catalysed by adenylate kinase: A8L33_05940.
* IMP <=> 1-(5'-Phosphoribosyl)-5-formamido-4-imidazolecarboxamide. IMP + H2O <=> 1-(5'-Phosphoribosyl)-5-formamido-4-imidazolecarboxamide (R01127, EC 3.5.4.10). Catalysed by phosphoribosylaminoimidazolecarboxamide formyltransferase / IMP cyclohydrolase: A8L33_06890.
* IMP <=> Xanthosine 5'-phosphate. IMP + NAD+ + H2O <=> Xanthosine 5'-phosphate + NADH + H+ (R01130, EC 1.1.1.205). Catalysed by IMP dehydrogenase: A8L33_06670, A8L33_06680.
* Xanthosine 5'-phosphate <=> Xanthine. Xanthosine 5'-phosphate + Diphosphate <=> Xanthine + 5-Phospho-alpha-D-ribose 1-diphosphate (R02142, EC 2.4.2.8). Catalysed by hypoxanthine phosphoribosyltransferase: A8L33_04835.
* Xanthosine 5'-phosphate <=> Xanthosine. Xanthosine 5'-phosphate + H2O <=> Xanthosine + Orthophosphate (R02719, EC 3.1.3.5). Catalysed by 5'-nucleotidase: A8L33_02145, A8L33_05725; 5'-nucleotidase: A8L33_02740.
* Xanthosine <=> Xanthine. Xanthosine + Orthophosphate <=> Xanthine + alpha-D-Ribose 1-phosphate (R02297, EC 2.4.2.1). Catalysed by purine-nucleoside phosphorylase: A8L33_07290.
* L-Asparagine <=> L-Aspartate. L-Asparagine + H2O <=> L-Aspartate + Ammonia (R00485, EC 3.5.1.1). Catalysed by L-asparaginase: A8L33_08360.
* (S)-Lactate <=> Pyruvate. (S)-Lactate + NAD+ <=> Pyruvate + NADH + H+ (R00703, EC 1.1.1.27). Catalysed by L-lactate dehydrogenase: A8L33_04965.
* Ethanol <=> Acetaldehyde. Ethanol + NAD+ <=> Acetaldehyde + NADH + H+ (R00754, EC 1.1.1.1). Catalysed by alcohol dehydrogenase, propanol-preferring: A8L33_03690, A8L33_12365.
* 5-Phosphoribosylamine <=> 5-Phospho-alpha-D-ribose 1-diphosphate. 5-Phosphoribosylamine + Diphosphate + L-Glutamate <=> L-Glutamine + 5-Phospho-alpha-D-ribose 1-diphosphate + H2O (R01072, EC 2.4.2.14). Catalysed by amidophosphoribosyltransferase: A8L33_04515.
* L-Leucine <=> 4-Methyl-2-oxopentanoate. L-Leucine + H2O + NAD+ <=> 4-Methyl-2-oxopentanoate + Ammonia + NADH + H+ (R01088, EC 1.4.1.9). Catalysed by leucine dehydrogenase: A8L33_13035.
* L-Leucine <=> 4-Methyl-2-oxopentanoate. L-Leucine + 2-Oxoglutarate <=> 4-Methyl-2-oxopentanoate + L-Glutamate (R01090, EC 2.6.1.42). Catalysed by branched-chain amino acid aminotransferase: A8L33_11590.
* Butanoyl-CoA <=> Crotonoyl-CoA. Butanoyl-CoA + FAD <=> FADH2 + Crotonoyl-CoA (R01175, EC 1.3.3.6, 1.3.8.7). Catalysed by acyl-CoA oxidase: A8L33_04675; acyl-CoA dehydrogenase: A8L33_04630.
* alpha-D-Glucose <=> beta-D-Glucose (R01602, EC 5.1.3.3). Catalysed by aldose 1-epimerase: A8L33_01240.
* beta-D-Glucose <=> beta-D-Glucose 6-phosphate. ATP + beta-D-Glucose <=> ADP + beta-D-Glucose 6-phosphate (R01600, EC 2.7.1.2). Catalysed by glucokinase: A8L33_02155; glucokinase: A8L33_09085.
* beta-D-Glucose <=> beta-D-Glucose 6-phosphate. Polyphosphate + beta-D-Glucose <=> Polyphosphate + beta-D-Glucose 6-phosphate (R02187, EC 2.7.1.63). Catalysed by polyphosphate glucokinase: A8L33_10590.
* Apo-[acyl-carrier protein] <=> Acyl-carrier protein. CoA + Apo-[acyl-carrier protein] <=> Adenosine 3',5'-bisphosphate + Acyl-carrier protein (R01625, EC 2.7.8.7). Catalysed by holo-[acyl-carrier protein] synthase: A8L33_06510.
* alpha-D-Glucose <=> alpha-D-Glucose 6-phosphate. ATP + alpha-D-Glucose <=> ADP + alpha-D-Glucose 6-phosphate (R01786, EC 2.7.1.2). Catalysed by glucokinase: A8L33_02155; glucokinase: A8L33_09085.
* alpha-D-Glucose <=> alpha-D-Glucose 6-phosphate. Polyphosphate + alpha-D-Glucose <=> Polyphosphate + alpha-D-Glucose 6-phosphate (R02189, EC 2.7.1.63). Catalysed by polyphosphate glucokinase: A8L33_10590.
* N-Acetylornithine <=> N-Acetyl-L-glutamate 5-semialdehyde. N-Acetylornithine + 2-Oxoglutarate <=> N-Acetyl-L-glutamate 5-semialdehyde + L-Glutamate (R02283, EC 2.6.1.11). Catalysed by acetylornithine/N-succinyldiaminopimelate aminotransferase: A8L33_08680.
* Prunasin <=> Mandelonitrile. Prunasin + H2O <=> Mandelonitrile + D-Glucose (R02558, EC 3.2.1.21). Catalysed by beta-glucosidase: A8L33_00880, A8L33_03395, A8L33_04425.
* Prunasin <=> Amygdalin. Prunasin + D-Glucose <=> Amygdalin + H2O (R02985, EC 3.2.1.21). Catalysed by beta-glucosidase: A8L33_00880, A8L33_03395, A8L33_04425.
* (S)-3-Hydroxybutanoyl-CoA <=> Crotonoyl-CoA. (S)-3-Hydroxybutanoyl-CoA <=> Crotonoyl-CoA + H2O (R03026, EC 4.2.1.17). Catalysed by enoyl-CoA hydratase: A8L33_02120.
* (S)-2-Methylbutanoyl-CoA <=> 2-Methylbut-2-enoyl-CoA. (S)-2-Methylbutanoyl-CoA + Acceptor <=> 2-Methylbut-2-enoyl-CoA + Reduced acceptor (R03172, EC 1.3.8.5, 1.3.8.7). Catalysed by acyl-CoA dehydrogenase: A8L33_04630; short-chain 2-methylacyl-CoA dehydrogenase: A8L33_09690.
* Links (S)-2-Methylbutanoyl-CoA and CoA. (S)-2-Methylbutanoyl-CoA + Enzyme N6-(dihydrolipoyl)lysine <=> CoA + [Dihydrolipoyllysine-residue (2-methylpropanoyl)transferase] S-(2-methylbutanoyl)dihydrolipoyllysine (R03174, EC 2.3.1.168). Catalysed by 2-oxoisovalerate dehydrogenase E2 component (dihydrolipoyl transacylase): A8L33_03055, A8L33_09670.
* 5-Phosphoribosylamine <=> 5'-Phosphoribosylglycinamide. ATP + 5-Phosphoribosylamine + Glycine <=> ADP + Orthophosphate + 5'-Phosphoribosylglycinamide (R04144, EC 6.3.4.13). Catalysed by phosphoribosylamine---glycine ligase: A8L33_04485.
* 5'-Phosphoribosylglycinamide <=> 5'-Phosphoribosyl-N-formylglycinamide. 10-Formyltetrahydrofolate + 5'-Phosphoribosylglycinamide <=> Tetrahydrofolate + 5'-Phosphoribosyl-N-formylglycinamide (R04325, EC 2.1.2.2). Catalysed by phosphoribosylglycinamide formyltransferase 1: A8L33_06885.
* 5'-Phosphoribosyl-N-formylglycinamide <=> 2-(Formamido)-N1-(5'-phosphoribosyl)acetamidine. ATP + 5'-Phosphoribosyl-N-formylglycinamide + L-Glutamine + H2O <=> ADP + Orthophosphate + 2-(Formamido)-N1-(5'-phosphoribosyl)acetamidine + L-Glutamate (R04463, EC 6.3.5.3). Catalysed by phosphoribosylformylglycinamidine synthase subunit PurS: A8L33_04405; phosphoribosylformylglycinamidine synthase subunit PurQ / glutaminase: A8L33_04400; phosphoribosylformylglycinamidine synthase subunit PurL: A8L33_04220.
* 2-(Formamido)-N1-(5'-phosphoribosyl)acetamidine <=> Aminoimidazole ribotide. ATP + 2-(Formamido)-N1-(5'-phosphoribosyl)acetamidine <=> ADP + Orthophosphate + Aminoimidazole ribotide (R04208, EC 6.3.3.1). Catalysed by phosphoribosylformylglycinamidine cyclo-ligase: A8L33_04510.
* Aminoimidazole ribotide <=> 5-Carboxyamino-1-(5-phospho-D-ribosyl)imidazole. ATP + Aminoimidazole ribotide + HCO3- <=> ADP + Orthophosphate + 5-Carboxyamino-1-(5-phospho-D-ribosyl)imidazole (R07404, EC 6.3.4.18). Catalysed by 5-(carboxyamino)imidazole ribonucleotide synthase: A8L33_07350.
* 5-Carboxyamino-1-(5-phospho-D-ribosyl)imidazole <=> 1-(5-Phospho-D-ribosyl)-5-amino-4-imidazolecarboxylate (R07405, EC 5.4.99.18). Catalysed by 5-(carboxyamino)imidazole ribonucleotide mutase: A8L33_07360.
* 1-(5-Phospho-D-ribosyl)-5-amino-4-imidazolecarboxylate <=> 1-(5'-Phosphoribosyl)-5-amino-4-(N-succinocarboxamide)-imidazole. ATP + 1-(5-Phospho-D-ribosyl)-5-amino-4-imidazolecarboxylate + L-Aspartate <=> ADP + Orthophosphate + 1-(5'-Phosphoribosyl)-5-amino-4-(N-succinocarboxamide)-imidazole (R04591, EC 6.3.2.6). Catalysed by phosphoribosylaminoimidazole-succinocarboxamide synthase: A8L33_04435.
* 1-(5'-Phosphoribosyl)-5-amino-4-(N-succinocarboxamide)-imidazole <=> 1-(5'-Phosphoribosyl)-5-amino-4-imidazolecarboxamide. 1-(5'-Phosphoribosyl)-5-amino-4-(N-succinocarboxamide)-imidazole <=> Fumarate + 1-(5'-Phosphoribosyl)-5-amino-4-imidazolecarboxamide (R04559, EC 4.3.2.2). Catalysed by adenylosuccinate lyase: A8L33_03095.
* 1-(5'-Phosphoribosyl)-5-amino-4-imidazolecarboxamide <=> 1-(5'-Phosphoribosyl)-5-formamido-4-imidazolecarboxamide. 10-Formyltetrahydrofolate + 1-(5'-Phosphoribosyl)-5-amino-4-imidazolecarboxamide <=> Tetrahydrofolate + 1-(5'-Phosphoribosyl)-5-formamido-4-imidazolecarboxamide (R04560, EC 2.1.2.3). Catalysed by phosphoribosylaminoimidazolecarboxamide formyltransferase / IMP cyclohydrolase: A8L33_06890.
* (2S,3S)-3-Hydroxy-2-methylbutanoyl-CoA <=> 2-Methylbut-2-enoyl-CoA. (2S,3S)-3-Hydroxy-2-methylbutanoyl-CoA <=> 2-Methylbut-2-enoyl-CoA + H2O (R04204, EC 4.2.1.17). Catalysed by enoyl-CoA hydratase: A8L33_02120.
* 2-Octaprenyl-6-methoxy-1,4-benzoquinone <=> 2-Octaprenyl-3-methyl-6-methoxy-1,4-benzoquinone. 2-Octaprenyl-6-methoxy-1,4-benzoquinone + S-Adenosyl-L-methionine <=> 2-Octaprenyl-3-methyl-6-methoxy-1,4-benzoquinone + S-Adenosyl-L-homocysteine (R04990). Catalysed by demethylmenaquinone methyltransferase / 2-methoxy-6-polyprenyl-1,4-benzoquinol methylase: A8L33_00415.
* Very-long-chain acyl-CoA <=> Very-long-chain alpha-carboxyacyl-CoA. ATP + Very-long-chain acyl-CoA + HCO3- <=> ADP + Orthophosphate + Very-long-chain alpha-carboxyacyl-CoA (R13256, EC 6.4.1.-). Catalysed by acetyl-CoA/propionyl-CoA/long-chain acyl-CoA carboxylase, biotin carboxylase, biotin carboxyl carrier protein: A8L33_07300; propionyl-CoA/long-chain acyl-CoA carboxylase carboxyl transferase subunit: A8L33_07335.
* UDP-glucose <=> D-Glucose 1-phosphate. UTP + D-Glucose 1-phosphate <=> Diphosphate + UDP-glucose (R00289, EC 2.7.7.9). Catalysed by UTP--glucose-1-phosphate uridylyltransferase: A8L33_13105.
* D-Fructose <=> D-Fructose 6-phosphate. ATP + D-Fructose <=> ADP + D-Fructose 6-phosphate (R00760, EC 2.7.1.4). Catalysed by fructokinase: A8L33_00345.
* Sucrose <=> D-Fructose. Sucrose + H2O <=> D-Fructose + D-Glucose (R00801, EC 3.2.1.20, 3.2.1.26). Catalysed by alpha-glucosidase: A8L33_00360, A8L33_01200, A8L33_04260; beta-fructofuranosidase: A8L33_06055.
* UDP-glucose <=> alpha,alpha'-Trehalose 6-phosphate. UDP-glucose + alpha-D-Glucose 6-phosphate <=> UDP + alpha,alpha'-Trehalose 6-phosphate (R02737, EC 2.4.1.15). Catalysed by trehalose 6-phosphate synthase: A8L33_11650.
* alpha,alpha'-Trehalose 6-phosphate <=> alpha,alpha-Trehalose. alpha,alpha'-Trehalose 6-phosphate + H2O <=> alpha,alpha-Trehalose + Orthophosphate (R02778, EC 3.1.3.12). Catalysed by trehalose 6-phosphate phosphatase: A8L33_11645.
* (S)-3-Methyl-2-oxopentanoic acid + Enzyme N6-(lipoyl)lysine <=> [Dihydrolipoyllysine-residue (2-methylpropanoyl)transferase] S-(2-methylbutanoyl)dihydrolipoyllysine + CO2 (R04225, EC 1.2.4.4). Catalysed by 2-oxoisovalerate dehydrogenase E1 component subunit alpha: A8L33_03065, A8L33_09660; 2-oxoisovalerate dehydrogenase E1 component subunit beta: A8L33_03060, A8L33_09665.
* Prephytoene diphosphate <=> all-trans-Phytoene + Diphosphate (R07270, EC 2.5.1.32). Catalysed by 15-cis-phytoene synthase: A8L33_11935.
* Enzyme N6-(dihydrolipoyl)lysine + NAD+ <=> Enzyme N6-(lipoyl)lysine + NADH + H+ (R07618, EC 1.8.1.4). Catalysed by dihydrolipoyl dehydrogenase: A8L33_09035, A8L33_10495.

[Modules complete in this genome]
* Valine/isoleucine biosynthesis, pyruvate => valine / 2-oxobutanoate => isoleucine (M00019)
* Cysteine biosynthesis, serine => cysteine (M00021)
* C10-C20 isoprenoid biosynthesis, bacteria (M00364)
* C10-C20 isoprenoid biosynthesis, archaea (M00365)
* Histidine biosynthesis, PRPP => histidine (M00026)
* Glyoxylate cycle (M00012)
* C5 isoprenoid biosynthesis, non-mevalonate pathway (M00096)
* Lycopene biosynthesis, geranylgeranyl-PP => lycopene (M00097)
* Leucine biosynthesis, 2-oxoisovalerate => 2-oxoisocaproate (M00432)
* dTDP-L-Rha biosynthesis, Glc-1P => dTDP-L-Rha (M00793)
* Ornithine-ammonia cycle (M00978)

[Related pathways]
* Glycolysis / Gluconeogenesis; Citrate cycle (TCA cycle); Pentose phosphate pathway; Ascorbate and aldarate metabolism; Ubiquinone and other terpenoid-quinone biosynthesis; Arginine biosynthesis; Purine metabolism; Alanine, aspartate and glutamate metabolism; Glycine, serine and threonine metabolism; Monobactam biosynthesis; Cysteine and methionine metabolism; Valine, leucine and isoleucine degradation; Valine, leucine and isoleucine biosynthesis; Lysine biosynthesis; Penicillin and cephalosporin biosynthesis; Carbapenem biosynthesis; Histidine metabolism; Tryptophan metabolism; Phenylalanine, tyrosine and tryptophan biosynthesis; Novobiocin biosynthesis; Cyanoamino acid metabolism; Starch and sucrose metabolism; Streptomycin biosynthesis; Polyketide sugar unit biosynthesis; Acarbose and validamycin biosynthesis; Glycerophospholipid metabolism; alpha-Linolenic acid metabolism; Glyoxylate and dicarboxylate metabolism; Butanoate metabolism; Riboflavin metabolism; Pantothenate and CoA biosynthesis; Porphyrin metabolism; Terpenoid backbone biosynthesis; Carotenoid biosynthesis; Biosynthesis of various plant secondary metabolites
